Pathway: Biosynthesis of amino acids - Serratia surfactantfaciens
KEGG pathway ssur01230
Organism: Serratia surfactantfaciens (Prokaryotes > Bacteria > Enterobacteria > Serratia)
The steps and any description are KEGG's general ones. This genome's genes are matched to them by orthology.
Only part of this genome's gene assignments is listed here.
Class: Pathway map

[Valine/isoleucine biosynthesis, pyruvate => valine / 2-oxobutanoate => isoleucine (module M00019, complete in this genome)]
(1) Pyruvate => (S)-2-Acetolactate. (S)-2-Acetolactate + CO2 <=> 2 Pyruvate (R00226, EC 2.2.1.6). Catalysed by acetolactate synthase II small subunit: ilvM (ATE40_020055).
(2) (S)-2-Acetolactate => 3-Hydroxy-3-methyl-2-oxobutanoic acid. Reaction R05071.
(3) 3-Hydroxy-3-methyl-2-oxobutanoic acid => (R)-2,3-Dihydroxy-3-methylbutanoate. Reaction R04440.
(4) (R)-2,3-Dihydroxy-3-methylbutanoate => 3-Methyl-2-oxobutanoic acid. (R)-2,3-Dihydroxy-3-methylbutanoate <=> 3-Methyl-2-oxobutanoic acid + H2O (R04441, EC 4.2.1.9). Catalysed by dihydroxy-acid dehydratase: ATE40_020045.
(5) 3-Methyl-2-oxobutanoic acid <=> L-Valine. L-Valine + 2-Oxoglutarate <=> 3-Methyl-2-oxobutanoic acid + L-Glutamate (R01214, EC 2.6.1.42). Catalysed by branched-chain amino acid aminotransferase: ATE40_020050.
(6) New starting compound: 2-Oxobutanoate => (S)-2-Aceto-2-hydroxybutanoate. Pyruvate + 2-Oxobutanoate <=> (S)-2-Aceto-2-hydroxybutanoate + CO2 (R08648, EC 2.2.1.6). Catalysed by acetolactate synthase II small subunit: ilvM.
(7) (S)-2-Aceto-2-hydroxybutanoate => (R)-3-Hydroxy-3-methyl-2-oxopentanoate. Reaction R05069.
(8) (R)-3-Hydroxy-3-methyl-2-oxopentanoate => (R)-2,3-Dihydroxy-3-methylpentanoate. Reaction R05068.
(9) (R)-2,3-Dihydroxy-3-methylpentanoate => (S)-3-Methyl-2-oxopentanoic acid. (R)-2,3-Dihydroxy-3-methylpentanoate <=> (S)-3-Methyl-2-oxopentanoic acid + H2O (R05070, EC 4.2.1.9). Catalysed by dihydroxy-acid dehydratase: ATE40_020045.
(10) (S)-3-Methyl-2-oxopentanoic acid <=> L-Isoleucine. L-Isoleucine + 2-Oxoglutarate <=> (S)-3-Methyl-2-oxopentanoic acid + L-Glutamate (R02199, EC 2.6.1.42). Catalysed by branched-chain amino acid aminotransferase: ATE40_020050.

[Glycolysis, core module involving three-carbon compounds (module M00002, complete in this genome)]
(1) Glycerone phosphate <=> D-Glyceraldehyde 3-phosphate. D-Glyceraldehyde 3-phosphate <=> Glycerone phosphate (R01015, EC 5.3.1.1). Catalysed by triosephosphate isomerase (TIM): ATE40_020280.
(2) D-Glyceraldehyde 3-phosphate <=> 3-Phospho-D-glyceroyl phosphate. D-Glyceraldehyde 3-phosphate + Orthophosphate + NAD+ <=> 3-Phospho-D-glyceroyl phosphate + NADH + H+ (R01061, EC 1.2.1.12). Catalysed by glyceraldehyde 3-phosphate dehydrogenase (phosphorylating): ATE40_010340, ATE40_012420.
(3) 3-Phospho-D-glyceroyl phosphate <=> 3-Phospho-D-glycerate. ATP + 3-Phospho-D-glycerate <=> ADP + 3-Phospho-D-glyceroyl phosphate (R01512, EC 2.7.2.3). Catalysed by phosphoglycerate kinase: ATE40_016955.
(4) 3-Phospho-D-glycerate <=> 2-Phospho-D-glycerate. 2-Phospho-D-glycerate <=> 3-Phospho-D-glycerate (R01518, EC 5.4.2.11, 5.4.2.12). Catalysed by 2,3-bisphosphoglycerate-dependent phosphoglycerate mutase: gpmA (ATE40_003060); 2,3-bisphosphoglycerate-independent phosphoglycerate mutase: ATE40_020355; 2,3-bisphosphoglycerate-dependent phosphoglycerate mutase: ATE40_023905.
(5) 2-Phospho-D-glycerate <=> Phosphoenolpyruvate. 2-Phospho-D-glycerate <=> Phosphoenolpyruvate + H2O (R00658, EC 4.2.1.11). Catalysed by enolase 1/2/3: ATE40_000560, ATE40_008815, ATE40_015070.
(6) Phosphoenolpyruvate => Pyruvate. ATP + Pyruvate <=> ADP + Phosphoenolpyruvate (R00200, EC 2.7.1.40). Catalysed by pyruvate kinase: ATE40_007795, ATE40_010535.

[Lysine biosynthesis, succinyl-DAP pathway, aspartate => lysine (module M00016, complete in this genome)]
(1) L-Aspartate => 4-Phospho-L-aspartate. ATP + L-Aspartate <=> ADP + 4-Phospho-L-aspartate (R00480, EC 2.7.2.4). Catalysed by aspartate kinase: ATE40_018790.
(2) 4-Phospho-L-aspartate => L-Aspartate 4-semialdehyde. Reaction R02291.
(3) L-Aspartate 4-semialdehyde => (2S,4S)-4-Hydroxy-2,3,4,5-tetrahydrodipicolinate. L-Aspartate 4-semialdehyde + Pyruvate <=> (2S,4S)-4-Hydroxy-2,3,4,5-tetrahydrodipicolinate + H2O (R10147, EC 4.3.3.7). Catalysed by 4-hydroxy-tetrahydrodipicolinate synthase: ATE40_007985.
(4) (2S,4S)-4-Hydroxy-2,3,4,5-tetrahydrodipicolinate => 2,3,4,5-Tetrahydrodipicolinate. Reaction R04198 or R04199.
(5) 2,3,4,5-Tetrahydrodipicolinate => N-Succinyl-2-L-amino-6-oxoheptanedioate. Reaction R04365.
(6) N-Succinyl-2-L-amino-6-oxoheptanedioate => N-Succinyl-LL-2,6-diaminoheptanedioate. N-Succinyl-LL-2,6-diaminoheptanedioate + 2-Oxoglutarate <=> N-Succinyl-2-L-amino-6-oxoheptanedioate + L-Glutamate (R04475, EC 2.6.1.17). Catalysed by acetylornithine/N-succinyldiaminopimelate aminotransferase: ATE40_019275.
(7) N-Succinyl-LL-2,6-diaminoheptanedioate => LL-2,6-Diaminoheptanedioate. N-Succinyl-LL-2,6-diaminoheptanedioate + H2O <=> Succinate + LL-2,6-Diaminoheptanedioate (R02734, EC 3.5.1.18). Catalysed by succinyl-diaminopimelate desuccinylase: ATE40_014705.
(8) LL-2,6-Diaminoheptanedioate <=> meso-2,6-Diaminoheptanedioate (R02735, EC 5.1.1.7). Catalysed by diaminopimelate epimerase: ATE40_003675, ATE40_021655.
(9) meso-2,6-Diaminoheptanedioate => L-Lysine. meso-2,6-Diaminoheptanedioate <=> L-Lysine + CO2 (R00451, EC 4.1.1.20). Catalysed by diaminopimelate decarboxylase: ATE40_016490.

[Ornithine biosynthesis, glutamate => ornithine (module M00028, complete in this genome)]
(1) L-Glutamate => N-Acetyl-L-glutamate. Acetyl-CoA + L-Glutamate <=> CoA + N-Acetyl-L-glutamate (R00259, EC 2.3.1.1). Catalysed by amino-acid N-acetyltransferase: ATE40_016370.
(2) N-Acetyl-L-glutamate => N-Acetyl-L-glutamate 5-phosphate. ATP + N-Acetyl-L-glutamate <=> ADP + N-Acetyl-L-glutamate 5-phosphate (R02649, EC 2.7.2.8). Catalysed by acetylglutamate kinase: ATE40_020155.
(3) N-Acetyl-L-glutamate 5-phosphate => N-Acetyl-L-glutamate 5-semialdehyde. N-Acetyl-L-glutamate 5-semialdehyde + Orthophosphate + NADP+ <=> N-Acetyl-L-glutamate 5-phosphate + NADPH + H+ (R03443, EC 1.2.1.38). Catalysed by N-acetyl-gamma-glutamyl-phosphate reductase: ATE40_020160.
(4) N-Acetyl-L-glutamate 5-semialdehyde => N-Acetylornithine. N-Acetylornithine + 2-Oxoglutarate <=> N-Acetyl-L-glutamate 5-semialdehyde + L-Glutamate (R02283, EC 2.6.1.11). Catalysed by acetylornithine/N-succinyldiaminopimelate aminotransferase: ATE40_019275.
(5) N-Acetylornithine => L-Ornithine. N-Acetylornithine + H2O <=> Acetate + L-Ornithine (R00669, EC 3.5.1.16). Catalysed by acetylornithine deacetylase: ATE40_020165.

[Pentose phosphate pathway, non-oxidative phase, fructose-6P => ribose-5P (module M00007, complete in this genome)]
(1) D-Fructose 6-phosphate + D-Glyceraldehyde 3-phosphate <=> D-Erythrose 4-phosphate + D-Xylulose 5-phosphate (R01067, EC 2.2.1.1). Catalysed by transketolase: ATE40_013760, ATE40_013765, ATE40_017030.
(2) D-Erythrose 4-phosphate + D-Fructose 6-phosphate <=> Sedoheptulose 7-phosphate + D-Glyceraldehyde 3-phosphate. Sedoheptulose 7-phosphate + D-Glyceraldehyde 3-phosphate <=> D-Erythrose 4-phosphate + D-Fructose 6-phosphate (R08575, EC 2.2.1.2). Catalysed by transaldolase: ATE40_000030.
(3) Sedoheptulose 7-phosphate + D-Glyceraldehyde 3-phosphate <=> D-Ribose 5-phosphate + D-Xylulose 5-phosphate (R01641, EC 2.2.1.1). Catalysed by transketolase: ATE40_013760, ATE40_013765, ATE40_017030.
(4) D-Xylulose 5-phosphate <=> D-Ribulose 5-phosphate. D-Ribulose 5-phosphate <=> D-Xylulose 5-phosphate (R01529, EC 5.1.3.1). Catalysed by ribulose-phosphate 3-epimerase: ATE40_019390.
(5) D-Ribulose 5-phosphate <=> D-Ribose 5-phosphate. Reaction R01056.

[Tryptophan biosynthesis, chorismate => tryptophan (module M00023, complete in this genome)]
(1) Chorismate => Anthranilate. Chorismate + Ammonia <=> Anthranilate + Pyruvate + H2O (R00985, EC 4.1.3.27). Catalysed by anthranilate synthase component I: ATE40_010010; anthranilate synthase component II: ATE40_010015. Alternatively: Chorismate + L-Glutamine <=> Anthranilate + Pyruvate + L-Glutamate (R00986, EC 4.1.3.27). Catalysed by anthranilate synthase component I: ATE40_010010; anthranilate synthase component II: ATE40_010015.
(2) Anthranilate => N-(5-Phospho-D-ribosyl)anthranilate. Reaction R01073.
(3) N-(5-Phospho-D-ribosyl)anthranilate => 1-(2-Carboxyphenylamino)-1-deoxy-D-ribulose 5-phosphate. Reaction R03509.
(4) 1-(2-Carboxyphenylamino)-1-deoxy-D-ribulose 5-phosphate => Indoleglycerol phosphate. Reaction R03508.
(5) Indoleglycerol phosphate => L-Tryptophan. L-Serine + Indoleglycerol phosphate <=> L-Tryptophan + D-Glyceraldehyde 3-phosphate + H2O (R02722, EC 4.2.1.20). Catalysed by tryptophan synthase alpha chain: ATE40_010035.

[Phenylalanine biosynthesis, chorismate => phenylpyruvate => phenylalanine (module M00024, complete in this genome)]
(1) Chorismate <=> Prephenate (R01715, EC 5.4.99.5). Catalysed by chorismate mutase / prephenate dehydratase: ATE40_000895; chorismate mutase / prephenate dehydrogenase: tyrA (ATE40_000890).
(2) Prephenate => Phenylpyruvate. Prephenate <=> Phenylpyruvate + H2O + CO2 (R01373, EC 4.2.1.51). Catalysed by chorismate mutase / prephenate dehydratase: ATE40_000895.
(3) Phenylpyruvate => L-Phenylalanine. L-Phenylalanine + 2-Oxoglutarate <=> Phenylpyruvate + L-Glutamate (R00694, EC 2.6.1.1, 2.6.1.57, 2.6.1.9). Catalysed by aspartate aminotransferase: ATE40_005350; histidinol-phosphate aminotransferase: ATE40_004765; aromatic-amino-acid transaminase: ATE40_012070, ATE40_018625.

[Tyrosine biosynthesis, chorismate => HPP => tyrosine (module M00025, complete in this genome)]
(1) Chorismate => Prephenate. Reaction R01715 (ATE40_000895, tyrA), as in step 1 of module M00024.
(2) Prephenate => 3-(4-Hydroxyphenyl)pyruvate. Prephenate + NAD+ <=> 3-(4-Hydroxyphenyl)pyruvate + CO2 + NADH + H+ (R01728, EC 1.3.1.12). Catalysed by chorismate mutase / prephenate dehydrogenase: tyrA.
(3) 3-(4-Hydroxyphenyl)pyruvate => L-Tyrosine. L-Tyrosine + 2-Oxoglutarate <=> 3-(4-Hydroxyphenyl)pyruvate + L-Glutamate (R00734, EC 2.6.1.1, 2.6.1.57, 2.6.1.9). Catalysed by aspartate aminotransferase: ATE40_005350; histidinol-phosphate aminotransferase: ATE40_004765; aromatic-amino-acid transaminase: ATE40_012070, ATE40_018625.

[Citrate cycle, first carbon oxidation, oxaloacetate => 2-oxoglutarate (module M00010, complete in this genome)]
(1) Oxaloacetate + Acetyl-CoA => Citrate. Citrate + CoA <=> Acetyl-CoA + H2O + Oxaloacetate (R00351, EC 2.3.3.1, 2.3.3.5). Catalysed by citrate synthase: ATE40_002875; 2-methylcitrate synthase: ATE40_004065.
(2) Citrate => Isocitrate. Citrate <=> cis-Aconitate + H2O (R01325, EC 4.2.1.3). Catalysed by aconitate hydratase: ATE40_009940; aconitate hydratase 2 / 2-methylisocitrate dehydratase: ATE40_017295. Then: Isocitrate <=> cis-Aconitate + H2O (R01900, EC 4.2.1.3). Catalysed by aconitate hydratase: ATE40_009940; aconitate hydratase 2 / 2-methylisocitrate dehydratase: ATE40_017295. Alternatively: Citrate <=> Isocitrate (R01324, EC 4.2.1.3). Catalysed by aconitate hydratase: ATE40_009940; aconitate hydratase 2 / 2-methylisocitrate dehydratase: ATE40_017295.
(3) Isocitrate => 2-Oxoglutarate. Isocitrate + NADP+ <=> Oxalosuccinate + NADPH + H+ (R01899, EC 1.1.1.42). Catalysed by isocitrate dehydrogenase: ATE40_006810. Then: Oxalosuccinate <=> 2-Oxoglutarate + CO2 (R00268, EC 1.1.1.42). Catalysed by isocitrate dehydrogenase: ATE40_006810. Alternatively: Isocitrate + NADP+ <=> 2-Oxoglutarate + CO2 + NADPH + H+ (R00267, EC 1.1.1.42). Catalysed by isocitrate dehydrogenase: ATE40_006810.

[Arginine biosynthesis, ornithine => arginine (module M00844, complete in this genome)]
(1) Carbamoyl phosphate + L-Ornithine => L-Citrulline. Carbamoyl phosphate + L-Ornithine <=> Orthophosphate + L-Citrulline (R01398, EC 2.1.3.3). Catalysed by ornithine carbamoyltransferase: ATE40_023110.
(2) L-Citrulline + L-Aspartate => N-(L-Arginino)succinate. ATP + L-Citrulline + L-Aspartate <=> AMP + Diphosphate + N-(L-Arginino)succinate (R01954, EC 6.3.4.5). Catalysed by argininosuccinate synthase: ATE40_020150.
(3) N-(L-Arginino)succinate => L-Arginine + Fumarate. N-(L-Arginino)succinate <=> Fumarate + L-Arginine (R01086, EC 4.3.2.1). Catalysed by argininosuccinate lyase: ATE40_020145.

[Formaldehyde assimilation, ribulose monophosphate pathway (module M00345, partly present)]
(1) D-Ribulose 5-phosphate + Formaldehyde <=> D-arabino-Hex-3-ulose 6-phosphate. Reaction R05338.
(2) D-arabino-Hex-3-ulose 6-phosphate <=> D-Fructose 6-phosphate. Reaction R05339.
(3) D-Fructose 6-phosphate <=> D-Fructose 1,6-bisphosphate. ATP + D-Fructose 6-phosphate <=> ADP + D-Fructose 1,6-bisphosphate (R00756, EC 2.7.1.11). Catalysed by 6-phosphofructokinase 1: ATE40_020290.
(4) D-Fructose 1,6-bisphosphate <=> D-Glyceraldehyde 3-phosphate. D-Fructose 1,6-bisphosphate <=> Glycerone phosphate + D-Glyceraldehyde 3-phosphate (R01068, EC 4.1.2.13). Catalysed by fructose-bisphosphate aldolase, class II: ATE40_016950; fructose-bisphosphate aldolase, class I: ATE40_014995.

[Further reactions]
- O-Succinyl-L-homoserine => L-Cystathionine. O-Succinyl-L-homoserine + L-Cysteine <=> L-Cystathionine + Succinate (R03260, EC 2.5.1.48). Catalysed by cystathionine gamma-synthase: ATE40_020185.
- L-Cystathionine => L-Homocysteine. L-Cystathionine + H2O <=> L-Homocysteine + Ammonia + Pyruvate (R01286, EC 4.4.1.13). Catalysed by cysteine-S-conjugate beta-lyase: ATE40_017595; cysteine-S-conjugate beta-lyase: ATE40_010645.
- N-Acetyl-L-citrulline => L-Citrulline. N-Acetyl-L-citrulline + H2O <=> Acetate + L-Citrulline (R09107, EC 3.5.1.16). Catalysed by acetylornithine deacetylase: ATE40_020165.
- Phosphoenolpyruvate + D-Erythrose 4-phosphate => 2-Dehydro-3-deoxy-D-arabino-heptonate 7-phosphate. Phosphoenolpyruvate + D-Erythrose 4-phosphate + H2O <=> 2-Dehydro-3-deoxy-D-arabino-heptonate 7-phosphate + Orthophosphate (R01826, EC 2.5.1.54). Catalysed by 3-deoxy-7-phosphoheptulonate synthase: ATE40_000885, ATE40_003045, ATE40_007710.
- 2-Dehydro-3-deoxy-D-arabino-heptonate 7-phosphate => 3-Dehydroquinate. 2-Dehydro-3-deoxy-D-arabino-heptonate 7-phosphate <=> 3-Dehydroquinate + Orthophosphate (R03083, EC 4.2.3.4). Catalysed by 3-dehydroquinate synthase: ATE40_019405.
- S-Adenosyl-L-homocysteine => S-Ribosyl-L-homocysteine. S-Adenosyl-L-homocysteine + H2O <=> S-Ribosyl-L-homocysteine + Adenine (R00194, EC 3.2.2.9). Catalysed by adenosylhomocysteine nucleosidase: ATE40_000495.
- S-Ribosyl-L-homocysteine => L-Homocysteine. S-Ribosyl-L-homocysteine <=> (S)-4,5-Dihydroxypentane-2,3-dione + L-Homocysteine (R01291, EC 4.4.1.21). Catalysed by S-ribosylhomocysteine lyase: ATE40_000825.
- L-Arginine => L-Ornithine + Urea. L-Arginine + H2O <=> L-Ornithine + Urea (R00551, EC 3.5.3.1). Catalysed by arginase: ATE40_019775.
- D-erythro-3-Methylmalate => 2-Oxobutanoate. 2-Oxobutanoate + CO2 + NADH + H+ <=> D-erythro-3-Methylmalate + NAD+ (R00994, EC 1.1.1.85). Catalysed by 3-isopropylmalate dehydrogenase: ATE40_000275.
- Prephenate => L-Arogenate. Oxaloacetate + L-Arogenate <=> L-Aspartate + Prephenate (R01731, EC 2.6.1.57). Catalysed by aromatic-amino-acid transaminase: ATE40_012070, ATE40_018625.
- L-Arogenate => L-Phenylalanine. L-Arogenate <=> L-Phenylalanine + H2O + CO2 (R00691, EC 4.2.1.51). Catalysed by chorismate mutase / prephenate dehydratase: ATE40_000895.
- O-Acetyl-L-serine + Hydrogen sulfide => L-Cysteine. O-Acetyl-L-serine + Hydrogen sulfide <=> L-Cysteine + Acetate (R00897, EC 2.5.1.47). Catalysed by cysteine synthase: ATE40_001940, ATE40_014440.
- L-Serine + L-Homocysteine => L-Cystathionine. L-Serine + L-Homocysteine <=> L-Cystathionine + H2O (R01290, EC 4.2.1.22). Catalysed by cystathionine beta-synthase: ATE40_004840.
- D-Ribose 5-phosphate => 5-Phospho-alpha-D-ribose 1-diphosphate. ATP + D-Ribose 5-phosphate <=> AMP + 5-Phospho-alpha-D-ribose 1-diphosphate (R01049, EC 2.7.6.1). Catalysed by ribose-phosphate pyrophosphokinase: ATE40_006610.
- N-(5'-Phospho-D-1'-ribulosylformimino)-5-amino-1-(5''-phospho-D-ribosyl)-4-imidazolecarboxamide => D-erythro-1-(Imidazol-4-yl)glycerol 3-phosphate. N-(5'-Phospho-D-1'-ribulosylformimino)-5-amino-1-(5''-phospho-D-ribosyl)-4-imidazolecarboxamide + L-Glutamine <=> D-erythro-1-(Imidazol-4-yl)glycerol 3-phosphate + 1-(5'-Phosphoribosyl)-5-amino-4-imidazolecarboxamide + L-Glutamate (R04558, EC 4.3.2.10). Catalysed by imidazole glycerol-phosphate synthase subunit HisF: ATE40_004745.
- D-erythro-1-(Imidazol-4-yl)glycerol 3-phosphate => 3-(Imidazol-4-yl)-2-oxopropyl phosphate. D-erythro-1-(Imidazol-4-yl)glycerol 3-phosphate <=> 3-(Imidazol-4-yl)-2-oxopropyl phosphate + H2O (R03457, EC 4.2.1.19). Catalysed by imidazoleglycerol-phosphate dehydratase / histidinol-phosphatase: ATE40_004760.
- 3-(Imidazol-4-yl)-2-oxopropyl phosphate => L-Histidinol phosphate. L-Histidinol phosphate + 2-Oxoglutarate <=> 3-(Imidazol-4-yl)-2-oxopropyl phosphate + L-Glutamate (R03243, EC 2.6.1.9). Catalysed by histidinol-phosphate aminotransferase: ATE40_004765.
- L-Histidinol phosphate => L-Histidinol. L-Histidinol phosphate + H2O <=> L-Histidinol + Orthophosphate (R03013, EC 3.1.3.15). Catalysed by imidazoleglycerol-phosphate dehydratase / histidinol-phosphatase: ATE40_004760.
- L-Aspartate 4-semialdehyde => L-2,4-Diaminobutanoate. L-Glutamate + L-Aspartate 4-semialdehyde <=> 2-Oxoglutarate + L-2,4-Diaminobutanoate (R06977, EC 2.6.1.76). Catalysed by diaminobutyrate-2-oxoglutarate transaminase: ATE40_008800.
- 3-Methyl-2-oxobutanoic acid => alpha-Isopropylmalate. alpha-Isopropylmalate + CoA <=> Acetyl-CoA + 3-Methyl-2-oxobutanoic acid + H2O (R01213, EC 2.3.3.13). Catalysed by 2-isopropylmalate synthase: ATE40_000280, ATE40_005940.
- (2R,3S)-3-Isopropylmalate => 4-Methyl-2-oxopentanoate. (2R,3S)-3-Isopropylmalate + NAD+ <=> 4-Methyl-2-oxopentanoate + CO2 + NADH + H+ (R10052, EC 1.1.1.85). Catalysed by 3-isopropylmalate dehydrogenase: ATE40_000275.
- L-Aspartate <=> Oxaloacetate. L-Aspartate + 2-Oxoglutarate <=> Oxaloacetate + L-Glutamate (R00355, EC 2.6.1.1). Catalysed by aspartate aminotransferase: ATE40_005350.
- L-Aspartate => L-Asparagine. ATP + L-Aspartate + Ammonia <=> AMP + Diphosphate + L-Asparagine (R00483, EC 6.3.1.1). Catalysed by aspartate--ammonia ligase: ATE40_020730.
- L-Aspartate => L-Asparagine. ATP + L-Aspartate + L-Glutamine + H2O <=> AMP + Diphosphate + L-Asparagine + L-Glutamate (R00578, EC 6.3.5.4). Catalysed by asparagine synthase (glutamine-hydrolysing): asnB (ATE40_002690).
- L-Glutamate => L-Glutamine. ATP + L-Glutamate + Ammonia <=> ADP + Orthophosphate + L-Glutamine (R00253, EC 6.3.1.2). Catalysed by glutamine synthetase: ATE40_020585.
- L-Glutamine => L-Glutamate. 2 L-Glutamate + NADP+ <=> L-Glutamine + 2-Oxoglutarate + NADPH + H+ (R00114, EC 1.4.1.13). Catalysed by glutamate synthase (NADPH) large chain: ATE40_018070; glutamate synthase (NADPH) small chain: ATE40_018075.
- L-Threonine <=> Glycine. L-Threonine <=> Glycine + Acetaldehyde (R00751, EC 4.1.2.48). Catalysed by threonine aldolase: ATE40_005090.
- Glycine <=> L-Serine. 5,10-Methylenetetrahydrofolate + Glycine + H2O <=> Tetrahydrofolate + L-Serine (R00945, EC 2.1.2.1). Catalysed by glycine hydroxymethyltransferase: ATE40_015325.
- 2-Oxoglutarate <=> L-Glutamate. L-Alanine + 2-Oxoglutarate <=> Pyruvate + L-Glutamate (R00258, EC 2.6.1.2). Catalysed by alanine-synthesizing transaminase: ATE40_013715.
- O-Phospho-L-serine => L-Cysteine. O-Phospho-L-serine + Hydrogen sulfide <=> L-Cysteine + Orthophosphate (R07274, EC 2.5.1.47). Catalysed by cysteine synthase: ATE40_001940, ATE40_014440.
- L-Histidinol => L-Histidine. L-Histidinol + 2 NAD+ + H2O <=> L-Histidine + 2 NADH + 2 H+ (R01158, EC 1.1.1.23). Catalysed by histidinol dehydrogenase: ATE40_004770.
- L-Leucine <=> 4-Methyl-2-oxopentanoate. L-Leucine + 2-Oxoglutarate <=> 4-Methyl-2-oxopentanoate + L-Glutamate (R01090, EC 2.6.1.42). Catalysed by branched-chain amino acid aminotransferase: ATE40_020050.

[Modules complete in this genome]
- Valine/isoleucine biosynthesis, pyruvate => valine / 2-oxobutanoate => isoleucine (M00019)
- Cysteine biosynthesis, serine => cysteine (M00021)
- Shikimate pathway, phosphoenolpyruvate + erythrose-4P => chorismate (M00022)
- Tryptophan biosynthesis, chorismate => tryptophan (M00023)
- Phenylalanine biosynthesis, chorismate => phenylpyruvate => phenylalanine (M00024)
- Tyrosine biosynthesis, chorismate => HPP => tyrosine (M00025)
- Histidine biosynthesis, PRPP => histidine (M00026)
- Ornithine biosynthesis, glutamate => ornithine (M00028)
- Citrate cycle, first carbon oxidation, oxaloacetate => 2-oxoglutarate (M00010)
- Glycolysis, core module involving three-carbon compounds (M00002)
- PRPP biosynthesis, ribose-5P => PRPP (M00005)
- Pentose phosphate pathway, non-oxidative phase, fructose-6P => ribose-5P (M00007)
- Lysine biosynthesis, succinyl-DAP pathway, aspartate => lysine (M00016)
- Isoleucine biosynthesis, threonine => 2-oxobutanoate => isoleucine (M00570)
- Leucine biosynthesis, 2-oxoisovalerate => 2-oxoisocaproate (M00432)
- Arginine biosynthesis, ornithine => arginine (M00844)
